Reactions with no subsystem in an organism or community that the file does not name (part 1 of 3)
Subsystem of Clostridium_sp_M62 (aitorres2/Analysis-of-Metabolic-Interactions-in-a-Synthetic-Consortium-Including-Butyrogenic-Gut-Microbes), a genome-scale metabolic model of an organism or community that the file does not name. It holds 406 reactions and 108 genes.

1. ATP phosphohydrolase (polar-amino-acid-importing), EC 3.6.3.21
   H2O [cytosol] + ATP [cytosol] + L-Glutamate [extracellular space] => Phosphate [cytosol] + H+ [cytosol] + ADP [cytosol] + L-Glutamate [cytosol]
   Genes: contig_9_1968_1213

2. GLUt2
   L-Glutamate [extracellular space] + H+ [extracellular space] <=> H+ [cytosol] + L-Glutamate [cytosol]
   Genes: contig_17_28608_27190 or contig_29_131693_130509 or contig_36_185383_184274

3. Na+/glutamate symport
   L-Glutamate [extracellular space] + Na+ [extracellular space] <=> L-Glutamate [cytosol] + Na+ [cytosol]
   Genes: contig_17_28608_27190 or contig_29_131693_130509 or contig_36_185383_184274

4. Bacterial Gram-positive biomass reaction
   36.5026 H2O + 0.00516549 TPP + 0.00516549 Riboflavin + 41.3099 ATP + 0.00516549 NAD + 0.302882 L-Glutamate + 0.302882 L-Glutamine + 0.00516549 NADP + 0.00516549 CoA + 0.0434226 UTP + 0.00516549 FAD + 0.131709 L-Methionine + 0.00516549 S-Adenosyl-L-methionine + 0.25153 L-Serine + 0.0652348 GTP + 0.172125 L-Aspartate + 0.31049 L-Alanine + 0.475007 Glycine + 0.375631 L-Lysine + 0.172125 L-Asparagine + 0.00729432 Sulfate + 0.224428 L-Arginine + 0.0401911 CTP + 0.0632392 L-Tryptophan + 0.204458 L-Phenylalanine + 0.128856 L-Tyrosine + 0.21682 L-Threonine + 0.0660921 L-Cysteine + 0.00516549 Tetrahydrofolate + 0.00516549 10-Formyltetrahydrofolate + 0.00516549 5-Methyltetrahydrofolate + 0.403209 L-Leucine + 0.0142772 dATP + 0.00516549 Putrescine + 0.0950965 L-Histidine + 0.357087 L-Valine + 0.186865 L-Proline + 0.02779 dGTP + 0.00516549 Spermidine + 0.0142772 TTP + 0.313819 L-Isoleucine + 0.02779 dCTP + 0.00189231 Bactoprenyl diphosphate + 0.00516549 Heme + 0.00729432 Mn2+ + 0.00729432 Zn2+ + 0.00729432 Co2+ + 0.00729432 fe3 + 0.00516549 ACP + 0.00729432 Ca2+ + 0.00729432 Cu2+ + 0.00729432 Fe2+ + 0.00729432 K+ + 0.00516549 GSH + 0.00729432 Cl- + 0.00729432 Mg + 0.00189231 glycerol teichoic acid (n=45), linked, unsubstituted + 0.00189231 glycerol teichoic acid (n=45), linked, glucose substituted + 0.00189231 glycerol teichoic acid (n=45), linked, D-ala substituted + 0.00516549 Pyridoxal phosphate + 0.00516549 Calomide + 0.00516549 Siroheme + 0.00868944 Phosphatidylglycerol dioctadecanoyl + 0.00868944 Stearoylcardiolipin (B. subtilis) + 0.00868944 Diisoheptadecanoylphosphatidylglycerol + 0.00868944 Isoheptadecanoylcardiolipin (B. subtilis) + 0.00868944 Dianteisoheptadecanoylphosphatidylglycerol + 0.00868944 Anteisoheptadecanoylcardiolipin (B. subtilis) + 0.00868944 phosphatidylethanolamine dioctadecanoyl + 0.00868944 Dianteisoheptadecanoylphosphatidylethanolamine + 0.00868944 Diisoheptadecanoylphosphatidylethanolamine + 0.00189231 tcam + 0.00189231 Peptidoglycan polymer (n subunits) + 0.00189231 Stearoyllipoteichoic acid (n=24), linked, unsubstituted + 0.00189231 Isoheptadecanoyllipoteichoic acid (n=24), linked, unsubstituted + 0.00189231 Anteisoheptadecanoyllipoteichoic acid (n=24), linked, unsubstituted + 0.00189231 Stearoyllipoteichoic acid (n=24), linked, glucose substituted + 0.00189231 Isoheptadecanoyllipoteichoic acid (n=24), linked, glucose substituted + 0.00189231 Anteisoheptadecanoyllipoteichoic acid (n=24), linked, glucose substituted + 0.00189231 Stearoyllipoteichoic acid (n=24), linked, N-acetyl-D-glucosamine + 0.00189231 Isoheptadecanoyllipoteichoic acid (n=24), linked, N-acetyl-D-glucosamine + 0.00189231 Anteisoheptadecanoyllipoteichoic acid (n=24), linked, N-acetyl-D-glucosamine + 0.00189231 Stearoyllipoteichoic acid (n=24), linked, D-alanine substituted + 0.00189231 Isoheptadecanoyllipoteichoic acid (n=24), linked, D-alanine substituted + 0.00189231 Anteisoheptadecanoyllipoteichoic acid (n=24), linked, D-alanine substituted => 0.285898 PPi + 41.2497 Phosphate + 41.257 H+ + 41.257 ADP + 0.00516549 Dimethylbenzimidazole + 0.00756924 Peptidoglycan polymer (n-1 subunits) + 0.00516549 apo-ACP + 0.00516549 Cobinamide + Biomass  (cytosol)

5. ATP:cobinamide Cobeta-adenosyltransferase, EC 2.5.1.17
   ATP + Cobinamide <=> Triphosphate + Adenosyl cobinamide  (cytosol)

6. Adenosyl cobinamide kinase, EC 2.7.1.156
   ATP + Adenosyl cobinamide => H+ + ADP + Adenosyl cobinamide phosphate  (cytosol)

7. Adenosyl cobinamide phosphate guanyltransferase, EC 2.7.7.62
   GTP + Adenosyl cobinamide phosphate <=> PPi + Adenosylcobinamide-GDP  (cytosol)

8. Adenosylcobalamin 5'-phosphate synthase, EC 2.7.8.26
   alpha-Ribazole + Adenosylcobinamide-GDP <=> H+ + GMP + Calomide  (cytosol)

9. Guanosine 5'-monophosphate phosphohydrolase, EC 3.1.3.5
   H2O + GMP => Phosphate + Guanosine  (cytosol)

10. Guanosine ion-coupled transport
   H+ [extracellular space] + Guanosine [extracellular space] <=> H+ [cytosol] + Guanosine [cytosol]
   Genes: contig_36_40218_38893

11. transport of guanosine [extraorganism-cytosol](secondary symport)
   H+ [extracellular space] + Guanosine [periplasm] <=> H+ [cytosol] + Guanosine [cytosol]
   Genes: contig_36_40218_38893

12. CoA:apo-[acyl-carrier-protein] pantetheinephosphotransferase, EC 2.7.8.7
   CoA + apo-ACP <=> H+ + Adenosine 3-5-bisphosphate + ACP  (cytosol)

13. Adenosine 3',5'-bisphosphate 3'-phosphohydrolase, EC 3.1.3.7
   H2O + Adenosine 3-5-bisphosphate => Phosphate + AMP  (cytosol)

14. Peptidoglycan subunit synthesis
   Undecaprenyl-diphospho-N-acetylmuramoyl--N-acetylglucosamine-L-ala-D-glu-meso-2-6-diaminopimeloyl-D-ala-D-ala + Peptidoglycan polymer (n-1 subunits) <=> Bactoprenyl diphosphate + Peptidoglycan polymer (n subunits)  (cytosol)

15. L-Alanine:2-oxoglutarate aminotransferase, EC 2.6.1.2
   2-Oxoglutarate + L-Alanine <=> Pyruvate + L-Glutamate  (cytosol)

16. L-Serine:pyruvate aminotransferase, EC 2.6.1.51
   Pyruvate + L-Serine <=> L-Alanine + Hydroxypyruvate  (cytosol)

17. Alanine-Sodium symporter
   Na+ [extracellular space] + L-Alanine [extracellular space] <=> L-Alanine [cytosol] + Na+ [cytosol]
   Genes: contig_12_74865_73558

18. L-alanine transport in via proton symport
   H+ [extracellular space] + L-Alanine [extracellular space] <=> H+ [cytosol] + L-Alanine [cytosol]
   Genes: contig_12_74865_73558

19. L-Alanine:3-oxopropanoate aminotransferase, EC 2.6.1.18
   L-Alanine + 3-Oxo-2-methylpropanoate <=> Pyruvate + L-3-Amino-isobutyrate  (cytosol)

20. (R)-Lactate:NAD+ oxidoreductase, EC 1.1.1.28
   NAD + D-Lactate <=> H+ + Pyruvate + NADH  (cytosol)

21. pyruvate reversible transport via proton symport
   H+ [extracellular space] + Pyruvate [extracellular space] <=> H+ [cytosol] + Pyruvate [cytosol]

22. L-Valine:pyruvate aminotransferase, EC 2.6.1.66
   Pyruvate + L-Valine <=> L-Alanine + 3-Methyl-2-oxobutanoate  (cytosol)

23. 2-dehydro-3-deoxy-D-galactonate-6-phosphate D-glyceraldehyde-3-phosphate-lyase (pyruvate-forming), EC 4.1.2.55, 4.1.2.14
   2-Dehydro-3-deoxy-D-galactonate 6-phosphate <=> Pyruvate + Glyceraldehyde3-phosphate  (cytosol)

24. Pyridoxal 5-phosphate synthase
   L-Glutamine + Glyceraldehyde3-phosphate + D-Ribulose5-phosphate => 3 H2O + Phosphate + H+ + L-Glutamate + Pyridoxal phosphate  (cytosol)

25. L-Glutamate:L-cysteine gamma-ligase (ADP-forming), EC 6.3.2.2
   ATP + L-Glutamate + L-Cysteine => Phosphate + H+ + ADP + gamma-Glutamylcysteine  (cytosol)

26. gamma-L-Glutamyl-L-cysteine:glycine ligase (ADP-forming), EC 6.3.2.3
   ATP + Glycine + gamma-Glutamylcysteine => Phosphate + H+ + ADP + GSH  (cytosol)

27. L-Glutamate:NAD+ oxidoreductase (deaminating), EC 1.4.1.2
   H2O + NAD + L-Glutamate <=> H+ + NH3 + NADH + 2-Oxoglutarate  (cytosol)

28. putrescine:2-oxoglutarate aminotransferase, EC 2.6.1.82
   2-Oxoglutarate + Putrescine => L-Glutamate + 4-Aminobutanal  (cytosol)

29. L-3-Amino-isobutanoate:2-oxoglutarate aminotransferase, EC 2.6.1.22
   2-Oxoglutarate + L-3-Amino-isobutyrate <=> L-Glutamate + 3-Oxo-2-methylpropanoate  (cytosol)

30. fructose-bisphosphate aldolase, putative, EC 4.1.2.13, 4.1.2.7
   Glycerone-phosphate + Glyceraldehyde3-phosphate <=> D-fructose-1,6-bisphosphate  (cytosol)

31. L-Serine:glyoxylate aminotransferase, EC 2.6.1.45
   Glyoxalate + L-Serine <=> Glycine + Hydroxypyruvate  (cytosol)

32. glycine transport in/out via proton symport, EC 2.A.3.1.-
   Glycine [extracellular space] + H+ [extracellular space] <=> H+ [cytosol] + Glycine [cytosol]
   Genes: contig_11_86082_87371 or contig_12_74970_73558

33. glycine transport in via sodium symport (periplasm)
   Glycine [extracellular space] + Na+ [extracellular space] <=> Glycine [cytosol] + Na+ [cytosol]
   Genes: contig_11_86082_87371 or contig_12_74970_73558

34. Succinyl-CoA:glycine C-succinyl-transferase(decarboxylating), EC 2.3.1.37
   H+ + Glycine + Succinyl-CoA => CO2 + CoA + 5-Aminolevulinate  (cytosol)

35. 5-aminolevulinate hydro-lyase (adding 5-aminolevulinate and cyclizing; porphobilinogen-forming), EC 4.2.1.24
   2 5-Aminolevulinate => 2 H2O + H+ + Porphobilinogen  (cytosol)

36. D-Glucose-ABC transport, EC 7.5.2.-
   H2O [cytosol] + ATP [cytosol] + D-Glucose [extracellular space] => Phosphate [cytosol] + H+ [cytosol] + D-Glucose [cytosol] + ADP [cytosol]
   Genes: contig_12_464887_463799 or contig_25_27123_25648 or contig_27_8893_10374 or contig_29_125963_124464

37. ATP phosphohydrolase (polar-amino-acid-importing), EC 3.6.3.21
   H2O [cytosol] + ATP [cytosol] + L-Aspartate [extracellular space] => Phosphate [cytosol] + H+ [cytosol] + ADP [cytosol] + L-Aspartate [cytosol]
   Genes: contig_9_1968_1213

38. Aspartate-H+ symport
   L-Aspartate [extracellular space] + H+ [extracellular space] <=> H+ [cytosol] + L-Aspartate [cytosol]
   Genes: contig_17_28608_27184

39. L-aspartate oxidase
   FAD + L-Aspartate + Glycerone-phosphate => 2 H2O + Phosphate + FADH2 + Quinolinate  (cytosol)

40. Nicotinate-nucleotide:pyrophosphate phosphoribosyltransferase (carboxylating), EC 2.4.2.19
   H+ + PRPP + Quinolinate => PPi + CO2 + Nicotinate ribonucleotide  (cytosol)

41. ATP:nicotinamide-nucleotide adenylyltransferase, EC 2.7.7.18
   ATP + Nicotinate ribonucleotide <=> PPi + Deamido-NAD  (cytosol)

42. sulfate-transporting ATPase, EC 3.6.3.25
   H2O [cytosol] + ATP [cytosol] + Sulfate [extracellular space] => Phosphate [cytosol] + H+ [cytosol] + ADP [cytosol] + Sulfate [cytosol]
   Genes: contig_24_110623_111675

43. sulfate transport in via proton symport, EC 2.A.53.-.-
   Sulfate [extracellular space] + 2 H+ [extracellular space] <=> 2 H+ [cytosol] + Sulfate [cytosol]
   Genes: contig_11_94304_97249 or contig_13_58689_55714 or contig_16_256428_255175

44. sulfate transport via sodium symport
   Sulfate [extracellular space] + 2 Na+ [extracellular space] <=> Sulfate [cytosol] + 2 Na+ [cytosol]
   Genes: contig_11_94304_97249 or contig_13_58689_55714 or contig_16_256428_255175

45. choline transport via ABC system
   H2O [cytosol] + ATP [cytosol] + Choline [extracellular space] => Phosphate [cytosol] + H+ [cytosol] + ADP [cytosol] + Choline [cytosol]
   Genes: contig_15_212817_213794 or contig_9_152666_151554

46. nonpolar-amino-acid-transporting ATPase, EC 3.6.3.22
   H2O [cytosol] + ATP [cytosol] + L-Leucine [extracellular space] => Phosphate [cytosol] + H+ [cytosol] + ADP [cytosol] + L-Leucine [cytosol]
   Genes: contig_4_60700_59999

47. Branched chain amino acid:H+ symporter (Leucine)
   L-Leucine [extracellular space] + H+ [extracellular space] <=> H+ [cytosol] + L-Leucine [cytosol]

48. D-galactose transport via ABC system
   H2O [cytosol] + ATP [cytosol] + Galactose [extracellular space] => Phosphate [cytosol] + H+ [cytosol] + ADP [cytosol] + Galactose [cytosol]
   Genes: contig_12_464887_463784 or contig_25_27135_25660 or contig_27_8893_10374

49. putrescine transport via ABC system, EC 3.6.3.31
   H2O [cytosol] + ATP [cytosol] + Putrescine [extracellular space] => Phosphate [cytosol] + H+ [cytosol] + ADP [cytosol] + Putrescine [cytosol]
   Genes: contig_24_110623_111675

50. nonpolar-amino-acid-transporting ATPase, EC 3.6.3.22
   H2O [cytosol] + ATP [cytosol] + L-Proline [extracellular space] => Phosphate [cytosol] + H+ [cytosol] + ADP [cytosol] + L-Proline [cytosol]
   Genes: contig_37_41112_39505 or contig_9_152666_151554 or contig_9_1944_1213

51. L-proline transport in via proton symport
   L-Proline [extracellular space] + H+ [extracellular space] <=> H+ [cytosol] + L-Proline [cytosol]

52. D-xylose transport via ABC system
   H2O [cytosol] + ATP [cytosol] + Xylose [extracellular space] => Phosphate [cytosol] + H+ [cytosol] + ADP [cytosol] + Xylose [cytosol]
   Genes: contig_12_464887_463784 or contig_15_212817_213794 or contig_25_27123_25648 or contig_27_8893_10374 or contig_29_125963_124464

53. nonpolar-amino-acid-transporting ATPase, EC 3.6.3.22
   H2O [cytosol] + ATP [cytosol] + L-Valine [extracellular space] => Phosphate [cytosol] + H+ [cytosol] + ADP [cytosol] + L-Valine [cytosol]
   Genes: contig_4_60700_59999 or contig_4_61564_60812 or contig_9_1944_1213

54. L-valine transport in via sodium symport
   L-Valine [extracellular space] + Na+ [extracellular space] <=> L-Valine [cytosol] + Na+ [cytosol]
   Genes: contig_35_167652_166372

55. L-valine transport in via proton symport
   L-Valine [extracellular space] + H+ [extracellular space] <=> H+ [cytosol] + L-Valine [cytosol]
   Genes: contig_35_167652_166372

56. Branched-chain amino acid:Na+ symporter (Valine)
   L-Valine [extracellular space] + Na+ [extracellular space] <=> L-Valine [cytosol] + Na+ [cytosol]

57. ATP phosphohydrolase (taurine-importing), EC 3.6.3.36, 3.A.1.17.-
   H2O [cytosol] + ATP [cytosol] + Taurine [extracellular space] => Phosphate [cytosol] + H+ [cytosol] + ADP [cytosol] + Taurine [cytosol]
   Genes: contig_37_9728_10657

58. Taurine transport via proton symport
   Taurine [extracellular space] + H+ [extracellular space] <=> H+ [cytosol] + Taurine [cytosol]
   Genes: contig_12_285507_284248

59. L-arabinose transport via ABC system
   H2O [cytosol] + ATP [cytosol] + L-Arabinose [extracellular space] => Phosphate [cytosol] + H+ [cytosol] + ADP [cytosol] + L-Arabinose [cytosol]
   Genes: contig_12_464887_463799 or contig_24_110623_111675 or contig_25_27135_25642 or contig_27_8893_10374 or contig_29_125963_124464

60. spermidine transport via ABC system, EC 3.6.3.31
   H2O [cytosol] + ATP [cytosol] + Spermidine [extracellular space] => Phosphate [cytosol] + H+ [cytosol] + ADP [cytosol] + Spermidine [cytosol]
   Genes: contig_24_110623_111675

61. thiosulfate transport via ABC system, EC 3.6.3.25, 7.3.2.d
   H2O [cytosol] + ATP [cytosol] + H2S2O3 [extracellular space] => Phosphate [cytosol] + H+ [cytosol] + ADP [cytosol] + H2S2O3 [cytosol]
   Genes: contig_24_110623_111675

62. thiamine transport via ABC system, EC 7.6.2.p
   H2O [cytosol] + ATP [cytosol] + Thiamin [extracellular space] => Phosphate [cytosol] + H+ [cytosol] + ADP [cytosol] + Thiamin [cytosol]
   Genes: contig_12_368261_366873 or contig_24_43446_41878

63. Thiamine transporter
   Thiamin [extracellular space] + H+ [extracellular space] <=> H+ [cytosol] + Thiamin [cytosol]
   Genes: contig_13_58689_55714

64. ATP:thiamine diphosphotransferase, EC 2.7.6.2
   ATP + Thiamin => H+ + TPP + AMP  (cytosol)

65. Glycine betaine transport via ABC system, EC 3.A.1.12.-
   H2O [cytosol] + ATP [cytosol] + BET [extracellular space] => Phosphate [cytosol] + H+ [cytosol] + ADP [cytosol] + BET [cytosol]
   Genes: contig_37_41112_39505 or contig_9_152666_151554

66. Uracil permease, EC 2.A.40.-.-
   H+ [extracellular space] + Uracil [extracellular space] <=> H+ [cytosol] + Uracil [cytosol]
   Genes: contig_37_114053_112803

67. transport of uracil [extraorganism-cytosol](secondary symport)
   H+ [extracellular space] + Uracil [periplasm] <=> H+ [cytosol] + Uracil [cytosol]
   Genes: contig_37_114053_112803

68. Transport of cytidine, extracellular
   H+ [extracellular space] + Cytidine [extracellular space] <=> H+ [cytosol] + Cytidine [cytosol]
   Genes: contig_4_196279_194783

69. cytidine transport in via sodium symport
   Cytidine [extracellular space] + Na+ [extracellular space] <=> Cytidine [cytosol] + Na+ [cytosol]
   Genes: contig_4_196279_194783

70. cytidine transport in via proton symport (periplasm)
   H+ [extracellular space] + Cytidine [extracellular space] <=> H+ [cytosol] + Cytidine [cytosol]

71. Cytidine aminohydrolase, EC 3.5.4.5, 3.5.4.14
   H2O + H+ + Cytidine => NH3 + Uridine  (cytosol)

72. Xanthine ion-coupled transport, EC 2.A.40.-.-
   H+ [extracellular space] + XAN [extracellular space] <=> H+ [cytosol] + XAN [cytosol]

73. transport of xanthine [extraorganism-cytosol](secondary symport)
   H+ [extracellular space] + XAN [periplasm] <=> H+ [cytosol] + XAN [cytosol]

74. XMP:pyrophosphate phosphoribosyltransferase, EC 2.4.2.8
   PRPP + XAN => PPi + H+ + XMP  (cytosol)

75. Xanthosine 5'-phosphate phosphohydrolase, EC 3.1.3.5
   H2O + XMP => Phosphate + Xanthosine  (cytosol)

76. Xanthosine transport via proton symport
   H+ [extracellular space] + Xanthosine [extracellular space] <=> H+ [cytosol] + Xanthosine [cytosol]
   Genes: contig_29_125951_124455

77. Na+/malate symporter
   L-Malate [extracellular space] + 2 Na+ [extracellular space] <=> L-Malate [cytosol] + 2 Na+ [cytosol]
   Genes: contig_12_285507_284248 or contig_12_3126_1777

78. Maltose permease MAL31, EC 2.A.56.-.-
   2 H+ [extracellular space] + L-Malate [extracellular space] <=> 2 H+ [cytosol] + L-Malate [cytosol]
   Genes: contig_12_285507_284248 or contig_12_3126_1777

79. transport of malate [extraorganism-cytosol](secondary symport) TDT family
   H+ [extracellular space] + L-Malate [periplasm] <=> H+ [cytosol] + L-Malate [cytosol]
   Genes: contig_12_285507_284248 or contig_12_3126_1777

80. (S)-malate hydro-lyase (fumarate-forming), EC 4.2.1.2
   L-Malate <=> H2O + Fumarate  (cytosol)

81. Transport of dicarboxylates, extracellular, EC 2.A.56.-.-
   2 H+ [extracellular space] + Fumarate [extracellular space] <=> 2 H+ [cytosol] + Fumarate [cytosol]
   Genes: contig_12_285507_284248

82. FUMt3
   Fumarate [cytosol] + H+ [extracellular space] => H+ [cytosol] + Fumarate [extracellular space]
   Genes: contig_12_285507_284248

83. transport of fumarate [extraorganism-cytosol](secondary symport)
   H+ [extracellular space] + Fumarate [periplasm] <=> H+ [cytosol] + Fumarate [cytosol]
   Genes: contig_12_285507_284248

84. protoporphyrinogen oxidase (anaerobic), EC 1.3.3.4
   3 Fumarate + ProtoporphyrinogenIX => 3 Succinate + Protoporphyrin  (cytosol)

85. Transport of succinate, extracellular, EC 2.A.56.-.-
   2 H+ [extracellular space] + Succinate [extracellular space] <=> 2 H+ [cytosol] + Succinate [cytosol]
   Genes: contig_12_285507_284248

86. succinate transport out via proton antiport (periplasm)
   Succinate [cytosol] + H+ [extracellular space] => H+ [cytosol] + Succinate [extracellular space]
   Genes: contig_12_285507_284248

87. protoheme ferro-lyase (protoporphyrin-forming), EC 4.99.1.1
   Fe2+ + Protoporphyrin <=> 2 H+ + Heme  (cytosol)

88. heme-transporting ATPase, EC 3.6.3.41
   H2O [cytosol] + ATP [cytosol] + Heme [cytosol] => Phosphate [cytosol] + H+ [cytosol] + ADP [cytosol] + Heme [extracellular space]
   Genes: contig_2_341_1786

89. Heme transport via ABC system
   H2O [cytosol] + ATP [cytosol] + Heme [extracellular space] => Phosphate [cytosol] + H+ [cytosol] + ADP [cytosol] + Heme [cytosol]
   Genes: contig_2_341_1786

90. 3.6.3.41-RXN.ce
   H2O [cytosol] + ATP [cytosol] + Heme [cytosol] => Phosphate [cytosol] + H+ [cytosol] + ADP [cytosol] + Heme [extracellular space]

91. Malate transport via proton symport (2 H) (periplasm)
   2 H+ [extracellular space] + L-Malate [extracellular space] <=> 2 H+ [cytosol] + L-Malate [cytosol]

92. L-malate transport by sodium-ion symport
   L-Malate [extracellular space] + 2 Na+ [extracellular space] <=> L-Malate [cytosol] + 2 Na+ [cytosol]

93. phosphate Na+ symporter
   Phosphate [extracellular space] + 2 Na+ [extracellular space] <=> Phosphate [cytosol] + 2 Na+ [cytosol]
   Genes: contig_4_134037_132454

94. Transport of citrate, extracellular, EC 2.A.1.6.-
   3 H+ [extracellular space] + Citrate [extracellular space] <=> 3 H+ [cytosol] + Citrate [cytosol]
   Genes: contig_25_90876_89572 or contig_29_47178_45841

95. transport of citrate [extraorganism-cytosol](secondary symport)
   H+ [extracellular space] + Citrate [periplasm] <=> H+ [cytosol] + Citrate [cytosol]
   Genes: contig_25_90876_89572 or contig_29_47178_45841

96. Biotin ABC transporter
   H2O [cytosol] + ATP [cytosol] + BIOT [extracellular space] => Phosphate [cytosol] + H+ [cytosol] + ADP [cytosol] + BIOT [cytosol]
   Genes: contig_24_43506_42685

97. PHEt6, EC 2.A.3.1.-
   H+ [extracellular space] + L-Phenylalanine [extracellular space] <=> H+ [cytosol] + L-Phenylalanine [cytosol]
   Genes: contig_35_17814_16573

98. SERt2, EC 2.A.42.-.-
   H+ [extracellular space] + L-Serine [extracellular space] <=> H+ [cytosol] + L-Serine [cytosol]
   Genes: contig_35_17814_16573

99. L-serine via sodium symport (periplasm)
   Na+ [extracellular space] + L-Serine [extracellular space] <=> L-Serine [cytosol] + Na+ [cytosol]
   Genes: contig_35_17814_16573

100. Phosphatidylserine syntase (n-C18:0), EC 2.7.8.8
   L-Serine + CDP-1,2-dioctadecanoylglycerol => 2 H+ + CMP + phosphatidylserine dioctadecanoyl  (cytosol)

101. Phosphatidylserine decarboxylase (n-C18:0), EC 4.1.1.65
   2 H+ + phosphatidylserine dioctadecanoyl => CO2 + phosphatidylethanolamine dioctadecanoyl  (cytosol)

102. isoheptadecanoyl-CDPdiacylglycerol-serine O-phosphatidyltransferase, EC 2.7.8.8
   L-Serine + CDP-1,2-diisoheptadecanoylglycerol => 2 H+ + CMP + Diisoheptadecanoylphosphatidylserine  (cytosol)

103. isoheptadecanoyl-phosphatidylserine decarboxylase, EC 4.1.1.65
   2 H+ + Diisoheptadecanoylphosphatidylserine <=> CO2 + Diisoheptadecanoylphosphatidylethanolamine  (cytosol)

104. anteisoheptadecanoyl-CDPdiacylglycerol-serine O-phosphatidyltransferase, EC 2.7.8.8
   L-Serine + CDP-1,2-dianteisoheptadecanoylglycerol => 2 H+ + CMP + Dianteisoheptadecanoylphosphatidylserine  (cytosol)

105. anteisoheptadecanoyl-phosphatidylserine decarboxylase, EC 4.1.1.65
   2 H+ + Dianteisoheptadecanoylphosphatidylserine <=> CO2 + Dianteisoheptadecanoylphosphatidylethanolamine  (cytosol)

106. L-Serine hydro-lyase (adding homocysteine), EC 4.2.1.22, 4.2.1.21
   L-Serine + Selenohomocysteine <=> H2O + Selenocystathionine  (cytosol)

107. L-serine hydro-lyase (adding homocysteine; L-cystathionine-forming), EC 4.2.1.22, 4.2.1.21
   L-Serine + Homocysteine <=> H2O + (2R)-2-azaniumyl-4-{[(2R)-2-azaniumyl-2-carboxylatoethyl]sulfanyl}butanoate  (cytosol)

108. L-serine hydro-lyase (adding hydrogen sulfide, L-cysteine-forming), EC 4.2.1.22, 4.2.1.21
   H+ + L-Serine + H2S <=> H2O + L-Cysteine  (cytosol)

109. L-cysteine export via ABC system (cytoplasm to periplasm)
   H2O [cytosol] + ATP [cytosol] + L-Cysteine [cytosol] => Phosphate [cytosol] + H+ [cytosol] + ADP [cytosol] + L-Cysteine [extracellular space]
   Genes: contig_11_60541_61317 or contig_36_35585_34917

110. ATP phosphohydrolase (polar-amino-acid-importing), EC 3.6.3.21
   H2O [cytosol] + ATP [cytosol] + L-Cysteine [extracellular space] => Phosphate [cytosol] + H+ [cytosol] + ADP [cytosol] + L-Cysteine [cytosol]
   Genes: contig_11_60541_61317 or contig_36_35585_34917

111. L-cysteine reversible transport via proton symport
   H+ [extracellular space] + L-Cysteine [extracellular space] <=> H+ [cytosol] + L-Cysteine [cytosol]
   Genes: contig_13_58689_55714

112. Inorganic phosphate transporter, EC 2.A.20.-.-
   Phosphate [extracellular space] + 2 H+ [extracellular space] <=> Phosphate [cytosol] + 2 H+ [cytosol]
   Genes: contig_4_134037_132454

113. INSt2r
   H+ [extracellular space] + Inosine [extracellular space] <=> H+ [cytosol] + Inosine [cytosol]
   Genes: contig_29_125951_124455

114. transport of inosine [extraorganism-cytosol](secondary symport)
   H+ [extracellular space] + Inosine [periplasm] <=> H+ [cytosol] + Inosine [cytosol]
   Genes: contig_29_125951_124455

115. ADNt2r
   H+ [extracellular space] + Adenosine [extracellular space] <=> H+ [cytosol] + Adenosine [cytosol]
   Genes: contig_29_125951_124455

116. transport of adenosine [extraorganism-cytosol](secondary symport)
   H+ [extracellular space] + Adenosine [periplasm] <=> H+ [cytosol] + Adenosine [cytosol]
   Genes: contig_29_125951_124455

117. acetate reversible transport via proton symport, EC 2.A.1.13.-
   H+ [extracellular space] + Acetate [extracellular space] <=> H+ [cytosol] + Acetate [cytosol]
   Genes: contig_11_94310_97354

118. Na+/Acetate symport (periplasm)
   Na+ [extracellular space] + Acetate [extracellular space] <=> Acetate [cytosol] + Na+ [cytosol]
   Genes: contig_11_94310_97354

119. acetate transport in via protonsodium symport
   Na+ [extracellular space] + Acetate [extracellular space] <=> Acetate [cytosol] + Na+ [cytosol]

120. Proline-specific permease
   H+ [extracellular space] + GABA [extracellular space] <=> H+ [cytosol] + GABA [cytosol]
   Genes: contig_17_28608_27190

121. transport of 4-aminobutyrate [extraorganism-cytosol](secondary symport)
   H+ [extracellular space] + GABA [periplasm] <=> H+ [cytosol] + GABA [cytosol]
   Genes: contig_17_28608_27190

122. Myo-inositol transporter 1
   H+ [extracellular space] + L-Inositol [extracellular space] <=> H+ [cytosol] + L-Inositol [cytosol]
   Genes: contig_29_125963_124464

123. Na+/myo-inositol symporter (periplasm)
   Na+ [extracellular space] + L-Inositol [extracellular space] <=> L-Inositol [cytosol] + Na+ [cytosol]
   Genes: contig_29_125963_124464

124. potassium irreversible transport via proton symporter, EC 2.A.37.-.-
   H+ [cytosol] + K+ [extracellular space] <=> H+ [extracellular space] + K+ [cytosol]
   Genes: contig_13_70757_72049 or contig_13_19607_18210 or contig_16_145078_143915 or contig_30_53191_54624

125. manganese transport in via proton antiport, EC 2.A.55.-.-
   2 H+ [cytosol] + Mn2+ [extracellular space] <=> Mn2+ [cytosol] + 2 H+ [extracellular space]
   Genes: contig_25_90873_89575

126. Na(+)-transporting ATPase, EC 3.6.3.7, 7.2.2.1, 7.2.2.3
   H2O [cytosol] + ATP [cytosol] + Na+ [cytosol] => Phosphate [cytosol] + H+ [cytosol] + ADP [cytosol] + Na+ [extracellular space]
   Genes: contig_12_267875_266112 or contig_12_118583_117210 or contig_12_279713_277734 or contig_12_237934_235289 or contig_12_121004_119553 or contig_23_10521_13178 or contig_24_110623_111675 or contig_30_26821_25430 or contig_30_30976_29525 or contig_30_28029_26944 or contig_35_198420_196681